Model Exported from COBRA Toolbox (emilpaulitz/PCM): pyruvate decarboxylation
Organism: an organism or community that the file does not name
7 reactions and 5 genes.

1. Pyr dehydrogenase (PyrDH2_h_EXP_1), EC 1.2.4.1
   (R)-N6-lipoyl-L-lysyl-[protein] + 2-(alpha-Hydroxyethyl)thiamine diphosphate + 0.0225383 prot_G00413 -> ThPP, Thiamine pyrophosphate + (R)-N6-(S8-acetyldihydrolipoyl)-L-lysine residue  (chloroplast)
   Genes: ATJea_1G10090

2. DHL acetyltransferase (DHLAcT_h_EXP_1), EC 2.3.1.12
   (R)-N6-(S8-acetyldihydrolipoyl)-L-lysine residue + CoA + 2.03235 prot_G00216 -> [FA0705] CoA 2:0 [Acetyl coenzyme A] + (R)-N6-dihydrolipoyl-L-lysyl-(protein)  (chloroplast)
   Genes: ATJea_1G40600

3. DHL acetyltransferase (reversible) (DHLAcT_h_REV_EXP_1), EC 2.3.1.12
   [FA0705] CoA 2:0 [Acetyl coenzyme A] + (R)-N6-dihydrolipoyl-L-lysyl-(protein) + 2.03235 prot_G00216 -> (R)-N6-(S8-acetyldihydrolipoyl)-L-lysine residue + CoA  (chloroplast)
   Genes: ATJea_1G40600

4. DHL acetyltransferase (DHLAcT_h_EXP_2), EC 2.3.1.12
   (R)-N6-(S8-acetyldihydrolipoyl)-L-lysine residue + CoA + 2.10834 prot_G00819 -> [FA0705] CoA 2:0 [Acetyl coenzyme A] + (R)-N6-dihydrolipoyl-L-lysyl-(protein)  (chloroplast)
   Genes: ATJea_3G34840

5. DHL acetyltransferase (reversible) (DHLAcT_h_REV_EXP_2), EC 2.3.1.12
   [FA0705] CoA 2:0 [Acetyl coenzyme A] + (R)-N6-dihydrolipoyl-L-lysyl-(protein) + 2.10834 prot_G00819 -> (R)-N6-(S8-acetyldihydrolipoyl)-L-lysine residue + CoA  (chloroplast)
   Genes: ATJea_3G34840

6. Pyr dehydrogenase (PyrDH2_h_EXP_2), EC 1.2.4.1
   (R)-N6-lipoyl-L-lysyl-[protein] + 2-(alpha-Hydroxyethyl)thiamine diphosphate + 0.0211077 prot_G00241 -> ThPP, Thiamine pyrophosphate + (R)-N6-(S8-acetyldihydrolipoyl)-L-lysine residue  (chloroplast)
   Genes: ATJea_1G36830

7. Pyr dehydrogenase (PyrDH2_h_EXP_3), EC 1.2.4.1
   (R)-N6-lipoyl-L-lysyl-[protein] + 2-(alpha-Hydroxyethyl)thiamine diphosphate + 0.0209608 prot_G00547 -> ThPP, Thiamine pyrophosphate + (R)-N6-(S8-acetyldihydrolipoyl)-L-lysine residue  (chloroplast)
   Genes: ATJea_2G33660

Genes: ATJea_1G40600, ATJea_3G34840, ATJea_1G10090, ATJea_1G36830, ATJea_2G33660